A KEGG organism pathway
Organism: Natrarchaeobaculum sulfurireducens AArc1 (Prokaryotes > Archaea > Methanobacteriota > Natrarchaeobaculum)
Derived from the reference map by orthology, which does not show that the pathway is active here.

## Reaction sequence 1
Step 1: 5-(2-Hydroxyethyl)-4-methylthiazole => 4-Methyl-5-(2-phosphooxyethyl)thiazole. ATP + 5-(2-Hydroxyethyl)-4-methylthiazole <=> ADP + 4-Methyl-5-(2-phosphooxyethyl)thiazole (R04448, EC 2.7.1.50). Catalysed by hydroxyethylthiazole kinase: AArc1_3461.
Step 2: New starting compound: 4-Amino-5-hydroxymethyl-2-methylpyrimidine => 4-Amino-2-methyl-5-(phosphooxymethyl)pyrimidine. ATP + 4-Amino-5-hydroxymethyl-2-methylpyrimidine <=> ADP + 4-Amino-2-methyl-5-(phosphooxymethyl)pyrimidine (R03471, EC 2.7.1.49). Catalysed by hydroxymethylpyrimidine kinase / phosphomethylpyrimidine kinase / thiamine-phosphate diphosphorylase: AArc1_3078.
Step 3: 4-Amino-2-methyl-5-(phosphooxymethyl)pyrimidine => 4-Amino-5-hydroxymethyl-2-methylpyrimidine diphosphate. ATP + 4-Amino-2-methyl-5-(phosphooxymethyl)pyrimidine <=> ADP + 4-Amino-5-hydroxymethyl-2-methylpyrimidine diphosphate (R04509, EC 2.7.4.7). Catalysed by hydroxymethylpyrimidine kinase / phosphomethylpyrimidine kinase / thiamine-phosphate diphosphorylase: AArc1_3078.
Step 4: 4-Amino-5-hydroxymethyl-2-methylpyrimidine diphosphate + 4-Methyl-5-(2-phosphooxyethyl)thiazole => Thiamin monophosphate. 4-Amino-5-hydroxymethyl-2-methylpyrimidine diphosphate + 4-Methyl-5-(2-phosphooxyethyl)thiazole <=> Diphosphate + Thiamin monophosphate (R03223, EC 2.5.1.3). Catalysed by thiamine-phosphate pyrophosphorylase: AArc1_3460; hydroxymethylpyrimidine kinase / phosphomethylpyrimidine kinase / thiamine-phosphate diphosphorylase: AArc1_3078.

## Reaction sequence 2 (genes listed for only part of it)
Step 1: Glycine + NAD+ => ADP-5-ethyl-4-methylthiazole-2-carboxylate. NAD+ + Glycine + Hydrogen sulfide <=> Nicotinamide + ADP-5-ethyl-4-methylthiazole-2-carboxylate + 3 H2O (R12026, EC 2.4.2.59). Catalysed by sulfide-dependent adenosine diphosphate thiazole synthase: AArc1_2501.
Step 2: ADP-5-ethyl-4-methylthiazole-2-carboxylate => 2-(2-Carboxy-4-methylthiazol-5-yl)ethyl phosphate. Reaction R10711. No gene is listed for this step.
Step 3: New starting compound: Aminoimidazole ribotide => 4-Amino-2-methyl-5-(phosphooxymethyl)pyrimidine. Reaction R03472. No gene is listed for this step.
Step 4: 4-Amino-2-methyl-5-(phosphooxymethyl)pyrimidine => 4-Amino-5-hydroxymethyl-2-methylpyrimidine diphosphate. Reaction R04509 (AArc1_3078), as in step 3 of reaction sequence 1.
Step 5: 4-Amino-5-hydroxymethyl-2-methylpyrimidine diphosphate + 2-(2-Carboxy-4-methylthiazol-5-yl)ethyl phosphate => Thiamin monophosphate. 4-Amino-5-hydroxymethyl-2-methylpyrimidine diphosphate + 2-(2-Carboxy-4-methylthiazol-5-yl)ethyl phosphate <=> Thiamin monophosphate + Diphosphate + CO2 (R10712, EC 2.5.1.3). Catalysed by thiamine-phosphate pyrophosphorylase: AArc1_3460; hydroxymethylpyrimidine kinase / phosphomethylpyrimidine kinase / thiamine-phosphate diphosphorylase: AArc1_3078.
Step 6: Thiamin monophosphate => Thiamin diphosphate. ATP + Thiamin monophosphate <=> ADP + Thiamin diphosphate (R00617, EC 2.7.4.16). Catalysed by thiamine-monophosphate kinase: AArc1_0397.

## Further reactions
- Adenylyl-[sulfur-carrier protein] => Thiocarboxy-[sulfur-carrier protein]. [Enzyme]-S-sulfanylcysteine + Adenylyl-[sulfur-carrier protein] + Reduced acceptor <=> AMP + Thiocarboxy-[sulfur-carrier protein] + [Enzyme]-cysteine + Acceptor (R07461, EC 2.8.1.4). Catalysed by tRNA uracil 4-sulfurtransferase: AArc1_1946.
- Thiamin diphosphate => Thiamin monophosphate. Thiamin diphosphate + H2O <=> Thiamin monophosphate + Orthophosphate (R00615, EC 3.6.1.15). Catalysed by nucleoside-triphosphatase: AArc1_0783.
- Thiamin diphosphate => Thiamin triphosphate. Thiamin diphosphate + ADP <=> Thiamin triphosphate + AMP (R11319, EC 2.7.4.3). Catalysed by adenylate kinase: AArc1_1315.
- Thiamine => 4-Amino-5-hydroxymethyl-2-methylpyrimidine + 5-(2-Hydroxyethyl)-4-methylthiazole. Thiamine + H2O <=> 4-Amino-5-hydroxymethyl-2-methylpyrimidine + 5-(2-Hydroxyethyl)-4-methylthiazole + H+ (R02133, EC 3.5.99.2). Catalysed by thiaminase (transcriptional activator TenA): AArc1_0910, AArc1_0911.
- 4-Amino-5-aminomethyl-2-methylpyrimidine => 4-Amino-5-hydroxymethyl-2-methylpyrimidine. 4-Amino-5-aminomethyl-2-methylpyrimidine + H2O <=> 4-Amino-5-hydroxymethyl-2-methylpyrimidine + Ammonia (R09993, EC 3.5.99.2). Catalysed by thiaminase (transcriptional activator TenA): AArc1_0910, AArc1_0911.

This pathway is Thiamine metabolism - Natrarchaeobaculum sulfurireducens AArc1.
KEGG pathway nan00730
Class: Metabolism > Metabolism of cofactors and vitamins

## Modules complete in this genome
- Thiamine salvage pathway, HMP/HET => TMP (M00899)
